Path2Models BMID000000142069: Streptomycin biosynthesis
Organism: Mycobacterium indicus pranii MTCC 9506
8 reactions and 12 genes.
The model assigns no subsystems; reactions are grouped by the KEGG pathway of their KEGG reaction, so a group may be only a fragment of its pathway. Arrows are two-way because the pipeline did not curate directions.

reaction | equation | compartment | EC | gene rule | PMID
MNXR2720_i: ATP:D-glucose 6-phosphotransferase | H(+) + beta-D-glucose 6-phosphate(2-) + ADP <-> ATP + D-glucopyranose | intracellular | 2.7.1.1, 2.7.1.2 | MIP_06684 | -
MNXR60386_i: 1D-myo-inositol-3-phosphate lyase (isomerizing) | beta-D-glucose 6-phosphate(2-) <-> 1D-myo-inositol 3-phosphate(2-) | intracellular | 5.5.1.4 | MIP_00085 | -
MNXR3546_i: 1D-myo-Inositol 3-phosphate phosphohydrolase | H2O + 1D-myo-inositol 3-phosphate(2-) <-> myo-inositol + phosphate | intracellular | 3.1.3.25 | MIP_04468 or MIP_05155 or MIP_06638 | -
MNXR19172_i: dTDP-6-deoxy-L-talose:NADP+ 4-oxidoreductase | H(+) + dTDP-4-dehydro-6-deoxy-L-mannose(2-) + NADPH <-> NADP(+) + dTDP-6-deoxy-beta-L-mannose | intracellular | 1.1.1.133, 1.1.1.134 | MIP_06156 | -
MNXR20325_i: dTDP-4-dehydro-6-deoxy-D-glucose 3,5-epimerase | dTDP-4-dehydro-6-deoxy-L-mannose(2-) <-> dTDP-4-dehydro-6-deoxy-alpha-D-glucose | intracellular | 5.1.3.13 | MIP_01675 or MIP_06456 | -
MNXR5009_i: dTDPglucose 4,6-hydro-lyase | H2O + dTDP-4-dehydro-6-deoxy-alpha-D-glucose <-> dTDP-alpha-D-glucose | intracellular | 4.2.1.46 | MIP_06455 or MIP_07036 | -
MNXR31449_i: dTTP:alpha-D-glucose-1-phosphate thymidylyltransferase | H(+) + diphosphate(3-) + dTDP-alpha-D-glucose <-> H(+) + dTTP(3-) + alpha-D-glucose 1-phosphate(2-) | intracellular | 2.7.7.24, 2.7.7.33 | MIP_07147 | -
MNXR53829_i: alpha-D-Glucose 1-phosphate 1,6-phosphomutase | beta-D-glucose 6-phosphate(2-) <-> alpha-D-glucose 1-phosphate(2-) | intracellular | 5.4.2.2, 5.4.2.5 | MIP_05759 | -